D-Alanine metabolism in Liquorilactobacillus aquaticus DSM 21051
Subsystem of Lactobacillus aquaticus DSM 21051 (Tjmoutinho/Lactobacillus), a genome-scale metabolic model of Liquorilactobacillus aquaticus DSM 21051. It holds 3 reactions and 3 genes.
The model file names no subsystems; reactions are grouped by the subsystem or pathway that their identifiers have in BiGG, VMH, KEGG or MetaCyc, so a group may be only a fragment of its pathway.

reaction | equation | compartment | EC | gene rule | PMID
rxn00283_c: alanine racemase | L-Alanine <=> D-Alanine | cytosol | 5.1.1.1 | 1423725_._3_._peg_._1073 or 1423725_._3_._peg_._2061 | -
rxn00849_c: D-Alanine:2-oxoglutarate aminotransferase | 2-Oxoglutarate + D-Alanine <=> Pyruvate + D-Glutamate | cytosol | 2.6.1.21 | 1423725_._3_._peg_._165 | -
rxn00851_c: D-AlanineD-Alanine ligase (ADP-forming) | ATP + 2 D-Alanine => ADP + Phosphate + H+ + Ala-Ala | cytosol | 6.3.2.4 | - | -